One subsystem of GCF_003149285.1 (pascalaldo/bigg_models_data), a genome-scale metabolic model of an organism or community that the file does not name: 18 reactions and 24 genes.
The model file names no subsystems; reactions are grouped by the subsystem or pathway that their identifiers have in BiGG, VMH, KEGG or MetaCyc, so a group may be only a fragment of its pathway.

1. D-alanine-D-alanine ligase (reversible), EC 6.3.2.4
   2 D-Alanine + ATP <=> ADP + D-Alanyl-D-alanine + H+ + Phosphate  (cytosol)
   Genes: CLOINNGCF_003149285_08195 or CLOINNGCF_003149285_19380
   Rhea 11224, 11225; KEGG R01150; MetaNetX MNXR95678

2. UDP-N-acetylmuramoyl-L-alanyl-D-glutamyl-meso-2,6-diaminopimeloyl-D-alanyl-D-alanine synthetase, EC 6.3.2.10
   D-Alanyl-D-alanine + ATP + UDP-N-acetylmuramoyl-L-alanyl-D-gamma-glutamyl-meso-2,6-diaminopimelate => ADP + H+ + Phosphate + UDP-N-acetylmuramoyl-L-alanyl-D-glutamyl-meso-2,6-diaminopimeloyl-D-alanyl-D-alanine  (cytosol)
   Genes: CLOINNGCF_003149285_08200 or CLOINNGCF_003149285_11445
   MetaNetX MNXR105094

3. Phospho-N-acetylmuramoyl-pentapeptide-transferase (meso-2,6-diaminopimelate), EC 2.7.8.13
   Undecaprenyl phosphate + UDP-N-acetylmuramoyl-L-alanyl-D-glutamyl-meso-2,6-diaminopimeloyl-D-alanyl-D-alanine => Undecaprenyl-diphospho-N-acetylmuramoyl-L-alanyl-D-glutamyl-meso-2,6-diaminopimeloyl-D-alanyl-D-alanine + UMP  (cytosol)
   Genes: CLOINNGCF_003149285_20055
   MetaNetX MNXR102373

4. UDP-N-acetylglucosamine-N-acetylmuramyl-(pentapeptide)pyrophosphoryl-undecaprenol N-acetylglucosamine transferase, EC 2.4.1.227
   UDP-N-acetyl-D-glucosamine + Undecaprenyl-diphospho-N-acetylmuramoyl-L-alanyl-D-glutamyl-meso-2,6-diaminopimeloyl-D-alanyl-D-alanine => H+ + Undecaprenyl-diphospho-N-acetylmuramoyl-(N-acetylglucosamine)-L-ala-D-glu-meso-2,6-diaminopimeloyl-D-ala-D-ala + UDP  (cytosol)
   Genes: CLOINNGCF_003149285_10690
   Rhea 31227, 31228; KEGG R05032, R06174; MetaNetX MNXR139325

5. Fatty-acid-CoA thioesterase (tetradecanoate), EC 3.1.2.2
   H2O + Tetradecanoyl-CoA (n-C14:0CoA) => Coenzyme A + H+ + Tetradecanoate (n-C14:0)  (cytosol)
   MetaNetX MNXR99129

6. Glucosamine-1-phosphate N-acetyltransferase, EC 2.3.1.157, 2.3.1.4
   Acetyl-CoA + D-Glucosamine 1-phosphate => N-Acetyl-D-glucosamine 1-phosphate + Coenzyme A + H+  (cytosol)
   Genes: CLOINNGCF_003149285_02575 or CLOINNGCF_003149285_14735 or CLOINNGCF_003149285_19880
   MetaNetX MNXR99841

7. UDP-N-acetylglucosamine diphosphorylase, EC 2.7.7.23
   N-Acetyl-D-glucosamine 1-phosphate + H+ + UTP => Diphosphate + UDP-N-acetyl-D-glucosamine  (cytosol)
   Genes: CLOINNGCF_003149285_02575 or CLOINNGCF_003149285_14735 or CLOINNGCF_003149285_19880
   MetaNetX MNXR105033

8. UDP-N-acetylglucosamine 1-carboxyvinyltransferase, EC 2.5.1.7
   Phosphoenolpyruvate + UDP-N-acetyl-D-glucosamine => Phosphate + UDP-N-acetyl-3-O-(1-carboxyvinyl)-D-glucosamine  (cytosol)
   Genes: CLOINNGCF_003149285_19770
   Rhea 18681, 18682; KEGG R00660; MetaNetX MNXR105032

9. UDP-N-acetylenolpyruvoylglucosamine reductase, EC 1.3.1.98
   H+ + Nicotinamide adenine dinucleotide phosphate - reduced + UDP-N-acetyl-3-O-(1-carboxyvinyl)-D-glucosamine => Nicotinamide adenine dinucleotide phosphate + UDP-N-acetylmuramate  (cytosol)
   Genes: CLOINNGCF_003149285_10275 or CLOINNGCF_003149285_10685
   Rhea 12248, 12249; KEGG R03192; MetaNetX MNXR141027

10. UDP-N-acetylmuramoyl-L-alanine synthetase, EC 6.3.2.8
   L-Alanine + ATP + UDP-N-acetylmuramate => ADP + H+ + Phosphate + UDP-N-acetylmuramoyl-L-alanine  (cytosol)
   Genes: CLOINNGCF_003149285_04935
   Rhea 23372, 23373; KEGG R03193; MetaNetX MNXR141024

11. UDP-N-acetylmuramoyl-L-alanyl-D-glutamate synthetase, EC 6.3.2.9
   ATP + D-Glutamate + UDP-N-acetylmuramoyl-L-alanine => ADP + H+ + Phosphate + UDP-N-acetylmuramoyl-L-alanyl-D-glutamate  (cytosol)
   Genes: CLOINNGCF_003149285_20050
   Rhea 16429, 16430; KEGG R02783; MetaNetX MNXR105038

12. UDP-N-acetylmuramoyl-L-alanyl-D-glutamyl-meso-2,6-diaminopimelate synthetase, EC 6.3.2.13
   Meso-2,6-Diaminoheptanedioate + ATP + UDP-N-acetylmuramoyl-L-alanyl-D-glutamate => ADP + H+ + Phosphate + UDP-N-acetylmuramoyl-L-alanyl-D-gamma-glutamyl-meso-2,6-diaminopimelate  (cytosol)
   Genes: CLOINNGCF_003149285_04190
   MetaNetX MNXR105013

13. UTP-glucose-1-phosphate uridylyltransferase (irreversible), EC 2.7.7.64, 2.7.7.9
   D-Glucose 1-phosphate + H+ + UTP => Diphosphate + UDPglucose  (cytosol)
   Genes: CLOINNGCF_003149285_02575 or CLOINNGCF_003149285_14735
   Rhea 19889, 19890; KEGG R00289; MetaNetX MNXR143121

14. Glutamine-fructose-6-phosphate transaminase, EC 2.6.1.16
   D-Fructose 6-phosphate + L-Glutamine => D-Glucosamine 6-phosphate + L-Glutamate  (cytosol)
   Genes: CLOINNGCF_003149285_00720 or CLOINNGCF_003149285_07670 or CLOINNGCF_003149285_14280 or CLOINNGCF_003149285_14530 or CLOINNGCF_003149285_17420
   MetaNetX MNXR100107

15. Phosphoglucosamine mutase, EC 5.4.2.10
   D-Glucosamine 1-phosphate <=> D-Glucosamine 6-phosphate  (cytosol)
   Genes: CLOINNGCF_003149285_12875
   Rhea 23424, 23425; KEGG R02060; MetaNetX MNXR102526

16. Glutamate racemase, EC 5.1.1.3
   D-Glutamate <=> L-Glutamate  (cytosol)
   Genes: CLOINNGCF_003149285_12635
   Rhea 12813, 12814; KEGG R00260; MetaNetX MNXR100288

17. Myo-inositol 1-phosphatase, EC 3.1.3.25
   H2O + 1D-myo-Inositol 1-phosphate => Myo-Inositol + Phosphate  (cytosol)
   Genes: CLOINNGCF_003149285_13605
   Rhea 27670, 27671; KEGG R01185; MetaNetX MNXR101570

18. Undecaprenyl-diphosphatase
   H2O + Undecaprenyl diphosphate => H+ + Phosphate + Undecaprenyl phosphate  (cytosol)
   Genes: CLOINNGCF_003149285_20045
   Rhea 17069, 17070; MetaNetX MNXR105042

Subsystem: Cell Envelope Biosynthesis